Organism: Homo sapiens
Category: Metabolic

## Summary
A triglyceride (TG, triacylglycerol, TAG, or triacylglyceride) is an ester derived from glycerol and three fatty acids. Triglycerides are the main constituents of body fat in humans and other animals, as well as vegetable fat. They are also present in the blood to enable the bidirectional transference of adipose fat and blood glucose from the liver, and are a major component of human skin oils. (Wikipedia) De novo biosynthesis of triglycerides is also known as the phosphatidic acid pathway, and it is mainly associated with the liver and adipose tissue. All membrane-localized enzymes are coloured dark green in the image. First, dihydroxyacetone phosphate (or glycerone phosphate) from glycolysis is used by the cytosolic enzyme glycerol-3-phosphate dehydrogenase [NAD(+)] to synthesize sn-glycerol 3-phosphate. Second, the mitochondrial outer membrane enzyme glycerol-3-phosphate acyltransferase esterifies an acyl-group to the sn-1 position of sn-glycerol 3-phosphate to form 1-acyl-sn-glycerol 3-phosphate (lysophosphatidic acid or LPA). The next three steps are localized to the endoplasmic reticulum membrane. The enzyme 1-acyl-sn-glycerol-3-phosphate acyltransferase converts LPA into phosphatidic acid (1,2-diacyl-sn-glycerol 3-phosphate) by esterifying an acyl-group to the sn-2 position of the glycerol backbone. Next, magnesium-dependent phosphatidate phosphatase catalyzes the conversion of phosphatidic acid into diacylglycerol. Last, the enzyme diacylglycerol O-acyltransferase synthesizes triacylglycerol from diacylglycerol and a fatty acyl-CoA.

## Steps
1. NADH + Dihydroxyacetone phosphate + Hydrogen Ion => NAD + Glycerol 3-phosphate; catalyst: Glycerol-3-phosphate dehydrogenase [NAD(+)], cytoplasmic (GPD1)
2. Oleoyl-CoA + Glycerol 3-phosphate => Coenzyme A + LPA(18:1(9Z)/0:0); catalyst: Glycerol-3-phosphate acyltransferase 1, mitochondrial (GPAM)
3. LPA(18:1(9Z)/0:0) + Dihomo-gamma-Linolenoyl-CoA => Coenzyme A + PA(18:1(9Z)/20:3(8Z,11Z,14Z)); catalyst: 1-acyl-sn-glycerol-3-phosphate acyltransferase alpha (AGPAT1)
4. Water + PA(18:1(9Z)/20:3(8Z,11Z,14Z)) => DG(18:1(9Z)/20:3(8Z,11Z,14Z)/0:0) + Phosphate; catalyst: Phosphatidate phosphatase LPIN1 (LPIN1)
5. DG(18:1(9Z)/20:3(8Z,11Z,14Z)/0:0) + Docosahexaenoyl-CoA => Coenzyme A + TG(18:1(9Z)/20:3(8Z,11Z,14Z)/22:6(4Z,7Z,10Z,13Z,16Z,19Z)); catalyst: Diacylglycerol O-acyltransferase 1 (DGAT1)

## Linked pathways
Glycolysis via Dihydroxyacetone phosphate

## Proteins
Glycerol-3-phosphate acyltransferase 1, mitochondrial (GPAM, Q9HCL2); Glycerol-3-phosphate dehydrogenase [NAD(+)], cytoplasmic (GPD1, P21695); 1-acyl-sn-glycerol-3-phosphate acyltransferase alpha (AGPAT1, Q99943); Diacylglycerol O-acyltransferase 1 (DGAT1, O75907); Phosphatidate phosphatase LPIN1 (LPIN1, Q14693)

## Metabolites
Coenzyme A; DG(18:1(9Z)/20:3(8Z,11Z,14Z)/0:0); Dihomo-gamma-Linolenoyl-CoA; Dihydroxyacetone phosphate; Docosahexaenoyl-CoA; Glycerol 3-phosphate; Hydrogen Ion; LPA(18:1(9Z)/0:0); NAD; NADH; Oleoyl-CoA; PA(18:1(9Z)/20:3(8Z,11Z,14Z)); Phosphate; TG(18:1(9Z)/20:3(8Z,11Z,14Z)/22:6(4Z,7Z,10Z,13Z,16Z,19Z)); Water

## References
PMID 18238778, PMID 21873652, PMID 16214399, PMID 8944226, PMID 24549054, PMID 7772607, PMID 14702039, PMID 17974005

Pathway: De Novo Triacylglycerol Biosynthesis TG(18:1(9Z)/20:3(8Z,11Z,14Z)/22:6(4Z,7Z,10Z,13Z,16Z,19Z)) (SMP0033196, PW034098)